Yersinia pestis CO92 (ModelSEED/ProjectNotebooks): Sulfur metabolism
Organism: Yersinia pestis CO92
3 reactions and 4 genes.
The model file names no subsystems; reactions are grouped by the subsystem or pathway that their identifiers have in BiGG, VMH, KEGG or MetaCyc, so a group may be only a fragment of its pathway.

reaction | equation | compartment | EC | gene rule | PMID
thiosulfate:cyanide sulfurtranserase | H2S2O3 + HCN <-> Sulfite + Thiocyanate | cytosol | 2.8.1.1 | peg_296 | -
hydrogen-sulfide:NADP+ oxidoreductase | 3 NADPH + 4 H+ + Sulfite -> 3 H2O + 3 NADP + H2S | cytosol | 1.8.1.2, 1.8.2.2 | peg_3350 and peg_3349 | -
FMNH2-dependent monooxygenase (methanesulfonate) | O2 + flavin_mononucleotide reduced_C17H22N4O9P + methanesulfonate -> Formaldehyde + H2O + FMN + Sulfite | cytosol | 1.14.14.34 | peg_3596 | -

Genes: peg_296, peg_3596, peg_3350, peg_3349